Unassigned in Limosilactobacillus mucosae
Subsystem of Limosilactobacillus_mucosae_MAG_02_testmultiplegenomes (TheMEMOLab/SalmonMicrobialGenomeAtlas_SMGA), a genome-scale metabolic model of Limosilactobacillus mucosae. It holds 3 reactions and 2 genes.

- ATP + D-glycerate => 3-Phospho-D-glycerate + ADP + H+ in the cytosol. ATP:(R)-Glycerate 3-Phosphotransferase Ec:2.7.1.31, encoded by Limosilactobacillus_mucosae_MAG_02__testmultiplegenomes.RAST.CDS.1418.
- Isocitrate + NADP+ <=> oxalatosuccinate(3-) + H+ + NADPH in the cytosol. Isocitrate:NADP+ Oxidoreductase (Decarboxylating) Ec:1.1.1.42, encoded by Limosilactobacillus_mucosae_MAG_02__testmultiplegenomes.RAST.CDS.1240.
- oxalatosuccinate(3-) + H+ => 2-Oxoglutarate + CO2 in the cytosol. Oxalosuccinate:NADP+ Oxidoreductase (Decarboxylating) Ec:1.1.1.42, encoded by Limosilactobacillus_mucosae_MAG_02__testmultiplegenomes.RAST.CDS.1240.